Pathway: Terpenoid backbone biosynthesis - Streptomyces sp. S1D4-11
KEGG pathway stsd00900
Organism: Streptomyces sp. S1D4-11 (Prokaryotes > Bacteria > Actinomycetota > Streptomyces)
Genes are placed on KEGG's reference pathway by orthology. The organism may not use every step.
Class: Metabolism > Metabolism of terpenoids and polyketides

Terpenoids, also known as isoprenoids, are a large class of natural products consisting of isoprene (C5) units. There are two biosynthetic pathways, the mevalonate pathway and the non-mevalonate pathway or the MEP/DOXP pathway, for the terpenoid building blocks: isopentenyl diphosphate (IPP) and dimethylallyl diphosphate (DMAPP). The action of prenyltransferases then generates higher-order building blocks: geranyl diphosphate (GPP), farsenyl diphosphate (FPP), and geranylgeranyl diphosphate (GGPP), which are the precursors of monoterpenoids (C10), sesquiterpenoids (C15), and diterpenoids (C20), respectively. Condensation of these building blocks gives rise to the precursors of sterols (C30) and carotenoids (C40). The MEP/DOXP pathway is absent in higher animals and fungi, but in green plants the MEP/DOXP and mevalonate pathways co-exist in separate cellular compartments. The MEP/DOXP pathway, operating in the plastids, is responsible for the formation of essential oil monoterpenes and linalyl acetate, some sesquiterpenes, diterpenes, and carotenoids and phytol. The mevalonate pathway, operating in the cytosol, gives rise to triterpenes, sterols, and most sesquiterpenes.

C5 isoprenoid biosynthesis, non-mevalonate pathway (module M00096, partly present)
(1) D-Glyceraldehyde 3-phosphate + Pyruvate <=> 1-Deoxy-D-xylulose 5-phosphate. Pyruvate + D-Glyceraldehyde 3-phosphate <=> 1-Deoxy-D-xylulose 5-phosphate + CO2 (R05636, EC 2.2.1.7). Catalysed by 1-deoxy-D-xylulose-5-phosphate synthase: dxs (HEP87_38920).
(2) 1-Deoxy-D-xylulose 5-phosphate => 2-C-Methyl-D-erythritol 4-phosphate. 2-C-Methyl-D-erythritol 4-phosphate + NADP+ <=> 1-Deoxy-D-xylulose 5-phosphate + NADPH + H+ (R05688, EC 1.1.1.267). Catalysed by 1-deoxy-D-xylulose-5-phosphate reductoisomerase: dxr (HEP87_37255).
(3) 2-C-Methyl-D-erythritol 4-phosphate => 4-(Cytidine 5'-diphospho)-2-C-methyl-D-erythritol. Reaction R05633. No gene is listed for this step.
(4) 4-(Cytidine 5'-diphospho)-2-C-methyl-D-erythritol => 2-Phospho-4-(cytidine 5'-diphospho)-2-C-methyl-D-erythritol. Reaction R05634. No gene is listed for this step.
(5) 2-Phospho-4-(cytidine 5'-diphospho)-2-C-methyl-D-erythritol => 2-C-Methyl-D-erythritol 2,4-cyclodiphosphate. 2-Phospho-4-(cytidine 5'-diphospho)-2-C-methyl-D-erythritol <=> 2-C-Methyl-D-erythritol 2,4-cyclodiphosphate + CMP (R05637, EC 4.6.1.12). Catalysed by 2-C-methyl-D-erythritol 2,4-cyclodiphosphate synthase: ispF (HEP87_25440).
(6) 2-C-Methyl-D-erythritol 2,4-cyclodiphosphate => 1-Hydroxy-2-methyl-2-butenyl 4-diphosphate. 2-C-Methyl-D-erythritol 2,4-cyclodiphosphate + 2 Reduced ferredoxin <=> 1-Hydroxy-2-methyl-2-butenyl 4-diphosphate + H2O + 2 Oxidized ferredoxin (R08689, EC 1.17.7.1). Catalysed by (E)-4-hydroxy-3-methylbut-2-enyl-diphosphate synthase: ispG (HEP87_37265), ispG (HEP87_44925). Alternatively: 1-Hydroxy-2-methyl-2-butenyl 4-diphosphate + H2O + Oxidized flavodoxin <=> 2-C-Methyl-D-erythritol 2,4-cyclodiphosphate + Reduced flavodoxin (R10859, EC 1.17.7.3). Catalysed by (E)-4-hydroxy-3-methylbut-2-enyl-diphosphate synthase: ispG.
(7) 1-Hydroxy-2-methyl-2-butenyl 4-diphosphate => Isopentenyl diphosphate. 1-Hydroxy-2-methyl-2-butenyl 4-diphosphate + 2 Reduced ferredoxin + 2 H+ <=> Isopentenyl diphosphate + 2 Oxidized ferredoxin + H2O (R05884, EC 1.17.7.4). Catalysed by 4-hydroxy-3-methylbut-2-en-1-yl diphosphate reductase: HEP87_33880.
(8) Isopentenyl diphosphate <=> Dimethylallyl diphosphate. Reaction R01123. No gene is listed for this step.

C10-C20 isoprenoid biosynthesis, bacteria (module M00364, partly present)
(1) Dimethylallyl diphosphate + Isopentenyl diphosphate => Geranyl diphosphate. Dimethylallyl diphosphate + Isopentenyl diphosphate <=> Diphosphate + Geranyl diphosphate (R01658, EC 2.5.1.1). Catalysed by geranylgeranyl diphosphate synthase, type I: HEP87_34815, HEP87_42225, HEP87_44905.
(2) Geranyl diphosphate + Isopentenyl diphosphate => trans,trans-Farnesyl diphosphate. Geranyl diphosphate + Isopentenyl diphosphate <=> Diphosphate + trans,trans-Farnesyl diphosphate (R02003, EC 2.5.1.10). Catalysed by geranylgeranyl diphosphate synthase, type I: HEP87_34815, HEP87_42225, HEP87_44905.
(3) trans,trans-Farnesyl diphosphate + Isopentenyl diphosphate => Geranylgeranyl diphosphate. trans,trans-Farnesyl diphosphate + Isopentenyl diphosphate <=> Diphosphate + Geranylgeranyl diphosphate (R02061, EC 2.5.1.29). Catalysed by geranylgeranyl diphosphate synthase, type I: HEP87_34815, HEP87_42225, HEP87_44905.

Further reactions
  Acetyl-CoA <=> Acetoacetyl-CoA. 2 Acetyl-CoA <=> CoA + Acetoacetyl-CoA (R00238, EC 2.3.1.9). Catalysed by acetyl-CoA C-acetyltransferase: HEP87_22995, HEP87_35565, HEP87_44740.
  trans-Anhydromevalonate 5-phosphate => Isopentenyl phosphate. trans-Anhydromevalonate 5-phosphate <=> Isopentenyl phosphate + CO2 (R12895, EC 4.1.1.126). Catalysed by flavin prenyltransferase: HEP87_30860, HEP87_53735, HEP87_53745.
  Geranyl diphosphate + Isopentenyl diphosphate => 2-cis,6-trans-Farnesyl diphosphate. Geranyl diphosphate + Isopentenyl diphosphate <=> 2-cis,6-trans-Farnesyl diphosphate + Diphosphate (R08528, EC 2.5.1.68). Catalysed by short-chain Z-isoprenyl diphosphate synthase: HEP87_33740.
  1-Hydroxy-2-methyl-2-butenyl 4-diphosphate => Dimethylallyl diphosphate. Dimethylallyl diphosphate + 2 Oxidized ferredoxin + H2O <=> 1-Hydroxy-2-methyl-2-butenyl 4-diphosphate + 2 Reduced ferredoxin + 2 H+ (R08210, EC 1.17.7.4). Catalysed by 4-hydroxy-3-methylbut-2-en-1-yl diphosphate reductase: HEP87_33880.
  trans,trans-Farnesyl diphosphate => di-trans,poly-cis-Undecaprenyl diphosphate. trans,trans-Farnesyl diphosphate + 8 Isopentenyl diphosphate <=> di-trans,poly-cis-Undecaprenyl diphosphate + 8 Diphosphate (R06447, EC 2.5.1.31). Catalysed by undecaprenyl diphosphate synthase: uppS (HEP87_01710), HEP87_19345.
